Vitamin E metabolism in Homo sapiens
Subsystem of Generic genome-scale metabolic model of Homo sapiens (saracardoso/Metabolic_Models), a genome-scale metabolic model of Homo sapiens. It holds 45 reactions and 55 genes.

1. HMR_6426, EC 1.14.13.30
   alpha-tocotrienol + H+ + NADPH + O2 => 13-hydroxy-alpha-tocotrienol + H2O + NADP+  (cytosol)
   Genes: CYP4F11 or CYP4F22 or CYP4F2 or CYP4F8 or CYP4F3
   Evidence: PMID 11997390, 10191290, 12368403, 11997390, 10191290, 12368403

2. HMR_6428, EC 1.14.13.30
   13-hydroxy-alpha-tocotrienol + H+ + 2 NADPH + 2 O2 => 13-carboxy-alpha-tocotrienol + 3 H2O + 2 NADP+  (cytosol)
   Genes: CYP4F11 or CYP4F22 or CYP4F2 or CYP4F8 or CYP4F3
   Evidence: PMID 10191290, 11997390, 12368403, 11997390, 12368403, 10191290

3. HMR_6427, EC 1.14.13.30
   alpha-tocotrienol + H+ + NADPH + O2 => 13-hydroxy-alpha-tocotrienol + H2O + NADP+  (endoplasmic reticulum)
   Genes: CYP4F11 or CYP4F22 or CYP4F2 or CYP4F8 or CYP4F3
   Evidence: PMID 11997390, 10191290, 12368403, 11997390, 10191290, 12368403

4. HMR_6429, EC 1.14.13.30
   13-hydroxy-alpha-tocotrienol + H+ + 2 NADPH + 2 O2 => 13-carboxy-alpha-tocotrienol + 3 H2O + 2 NADP+  (endoplasmic reticulum)
   Genes: CYP4F11 or CYP4F22 or CYP4F2 or CYP4F8 or CYP4F3
   Evidence: PMID 10191290, 11997390, 12368403, 11997390, 12368403, 10191290

5. HMR_6432, EC 1.1.1.35, 1.3.3.6, 2.3.1.154, 2.3.1.16, 3.1.2.2, 4.2.1.17, 5.1.99.4, 6.2.1.-
   13-carboxy-alpha-tocotrienol + ATP + CoA + 2 H2O + NAD+ => 11-carboxy-alpha-tocotrienol + AMP + 2 H+ + NADH + PPi + propanoyl-CoA  (mitochondria)
   Genes: ACAA1 or HSD17B10 or HADHA or ACOX3 or ACOT7 or ACOT8 or ACOT2 or ECHS1 or SLC27A1 or HSD17B4 or BAAT or HADHB or HADH or SLC27A2 or SLC27A3 or AASDH or ACOX1 or ACSF2 or SLC27A4 or ACAA2 or ACSF3 or ACOT4 or ACOT1 or AMACR

6. HMR_6433, EC 1.1.1.35, 1.3.1.34, 1.3.3.6, 2.3.1.16, 3.1.2.2, 3.1.2.27, 4.2.1.17, 5.1.99.4, 5.3.3.8, 6.2.1.-
   11-carboxy-alpha-tocotrienol + ATP + CoA + 2 H2O + NAD+ + O2 => 9-carboxy-alpha-tocotrienol + acetyl-CoA + AMP + 2 H+ + H2O2 + NADH + PPi  (mitochondria)
   Genes: ACAA1 or HSD17B10 or HADHA or ACOX3 or ACOT7 or ACOT8 or DECR1 or ACOT2 or ECHS1 or SLC27A1 or HSD17B4 or BAAT or HADHB or HADH or SLC27A2 or SLC27A3 or AASDH or ACOX1 or ACSF2 or SLC27A4 or ACAA2 or ECI1 or ACSF3 or ACOT4 or ACOT1 or ECI2 or AMACR or DECR2

7. HMR_6434
   9-carboxy-alpha-tocotrienol + ATP + CoA + 2 H2O + NAD+ => 7-carboxy-alpha-tocotrienol + AMP + 2 H+ + NADH + PPi + propanoyl-CoA  (mitochondria)

8. HMR_6435, EC 1.1.1.35, 1.3.1.34, 1.3.3.6, 2.3.1.16, 3.1.2.2, 3.1.2.27, 4.2.1.17, 5.1.99.4, 5.3.3.8, 6.2.1.-
   7-carboxy-alpha-tocotrienol + ATP + CoA + 2 H2O + O2 => 5-carboxy-alpha-chromanol + acetyl-CoA + AMP + H+ + H2O2 + PPi  (mitochondria)
   Genes: ACAA1 or HSD17B10 or HADHA or ACOX3 or ACOT7 or ACOT8 or DECR1 or ACOT2 or ECHS1 or SLC27A1 or HSD17B4 or BAAT or HADHB or HADH or SLC27A2 or SLC27A3 or AASDH or ACOX1 or ACSF2 or SLC27A4 or ACAA2 or ECI1 or ACSF3 or ACOT4 or ACOT1 or ECI2 or AMACR or DECR2

9. HMR_6436, EC 1.1.1.35, 1.3.3.6, 2.3.1.154, 2.3.1.16, 3.1.2.2, 4.2.1.17, 5.1.99.4, 6.2.1.-
   5-carboxy-alpha-chromanol + ATP + CoA + 2 H2O + NAD+ + O2 => 3-carboxy-alpha-chromanol + AMP + 2 H+ + H2O2 + NADH + PPi + propanoyl-CoA  (mitochondria)
   Genes: ACAA1 or HSD17B10 or HADHA or ACOX3 or ACOT7 or ACOT8 or ACOT2 or ECHS1 or SLC27A1 or HSD17B4 or BAAT or HADHB or HADH or SLC27A2 or SLC27A3 or AASDH or ACOX1 or ACSF2 or SLC27A4 or ACAA2 or ACSF3 or ACOT4 or ACOT1 or AMACR

10. HMR_6441, EC 1.14.13.30
   gamma-tocotrienol + H+ + NADPH + O2 => 13-hydroxy-gamma-tocotrienol + H2O + NADP+  (cytosol)
   Genes: CYP4F11 or CYP4F22 or CYP4F2 or CYP4F8 or CYP4F3
   Evidence: PMID 11997390, 10191290, 12368403, 11997390, 10191290, 12368403

11. HMR_6443, EC 1.14.13.30
   13-hydroxy-gamma-tocotrienol + H+ + 2 NADPH + 2 O2 => 13-carboxy-gamma-tocotrienol + 3 H2O + 2 NADP+  (cytosol)
   Genes: CYP4F11 or CYP4F22 or CYP4F2 or CYP4F8 or CYP4F3
   Evidence: PMID 11997390, 10191290, 12368403, 11997390, 10191290, 12368403

12. HMR_6442, EC 1.14.13.30
   gamma-tocotrienol + H+ + NADPH + O2 => 13-hydroxy-gamma-tocotrienol + H2O + NADP+  (endoplasmic reticulum)
   Genes: CYP4F11 or CYP4F22 or CYP4F2 or CYP4F8 or CYP4F3
   Evidence: PMID 11997390, 10191290, 12368403, 11997390, 10191290, 12368403

13. HMR_6444, EC 1.14.13.30
   13-hydroxy-gamma-tocotrienol + H+ + 2 NADPH + 2 O2 => 13-carboxy-gamma-tocotrienol + 3 H2O + 2 NADP+  (endoplasmic reticulum)
   Genes: CYP4F11 or CYP4F22 or CYP4F2 or CYP4F8 or CYP4F3
   Evidence: PMID 11997390, 10191290, 12368403, 11997390, 10191290, 12368403

14. HMR_6447
   13-carboxy-gamma-tocotrienol + ATP + CoA + 2 H2O + NAD+ => 11-carboxy-gamma-tocotrienol + AMP + 2 H+ + NADH + PPi + propanoyl-CoA  (mitochondria)

15. HMR_6448, EC 1.1.1.35, 1.3.1.34, 1.3.3.6, 2.3.1.16, 3.1.2.2, 3.1.2.27, 4.2.1.17, 5.1.99.4, 5.3.3.8, 6.2.1.-
   11-carboxy-gamma-tocotrienol + ATP + CoA + 2 H2O + NAD+ + O2 => 9-carboxy-gamma-tocotrienol + acetyl-CoA + AMP + 2 H+ + H2O2 + NADH + PPi  (mitochondria)
   Genes: ACAA1 or HSD17B10 or HADHA or ACOX3 or ACOT7 or ACOT8 or DECR1 or ACOT2 or ECHS1 or SLC27A1 or HSD17B4 or BAAT or HADHB or HADH or SLC27A2 or SLC27A3 or AASDH or ACOX1 or ACSF2 or SLC27A4 or ACAA2 or ECI1 or ACSF3 or ACOT4 or ACOT1 or ECI2 or AMACR or DECR2

16. HMR_6450, EC 1.1.1.35, 1.3.3.6, 2.3.1.154, 2.3.1.16, 3.1.2.2, 4.2.1.17, 5.1.99.4, 6.2.1.-
   9-carboxy-gamma-tocotrienol + ATP + CoA + 2 H2O + NAD+ => 7-carboxy-gamma-tocotrienol + AMP + 2 H+ + NADH + PPi + propanoyl-CoA  (mitochondria)
   Genes: ACAA1 or HSD17B10 or HADHA or ACOX3 or ACOT7 or ACOT8 or ACOT2 or ECHS1 or SLC27A1 or HSD17B4 or BAAT or HADHB or HADH or SLC27A2 or SLC27A3 or AASDH or ACOX1 or ACSF2 or SLC27A4 or ACAA2 or ACSF3 or ACOT4 or ACOT1 or AMACR

17. HMR_6451, EC 1.1.1.35, 1.3.1.34, 1.3.3.6, 2.3.1.16, 3.1.2.2, 3.1.2.27, 4.2.1.17, 5.1.99.4, 5.3.3.8, 6.2.1.-
   7-carboxy-gamma-tocotrienol + ATP + CoA + 2 H2O + O2 => 5-carboxy-gamma-chromanol + acetyl-CoA + AMP + H+ + H2O2 + PPi  (mitochondria)
   Genes: ACAA1 or HSD17B10 or HADHA or ACOX3 or ACOT7 or ACOT8 or DECR1 or ACOT2 or ECHS1 or SLC27A1 or HSD17B4 or BAAT or HADHB or HADH or SLC27A2 or SLC27A3 or AASDH or ACOX1 or ACSF2 or SLC27A4 or ACAA2 or ECI1 or ACSF3 or ACOT4 or ACOT1 or ECI2 or AMACR or DECR2

18. HMR_6453, EC 1.1.1.35, 1.3.3.6, 2.3.1.154, 2.3.1.16, 3.1.2.2, 4.2.1.17, 5.1.99.4, 6.2.1.-
   5-carboxy-gamma-chromanol + ATP + CoA + 2 H2O + NAD+ + O2 => AMP + gamma-carboxyethyl-hydroxychroman + 2 H+ + H2O2 + NADH + PPi + propanoyl-CoA  (mitochondria)
   Genes: ACAA1 or HSD17B10 or HADHA or ACOX3 or ACOT7 or ACOT8 or ACOT2 or ECHS1 or SLC27A1 or HSD17B4 or BAAT or HADHB or HADH or SLC27A2 or SLC27A3 or AASDH or ACOX1 or ACSF2 or SLC27A4 or ACAA2 or ACSF3 or ACOT4 or ACOT1 or AMACR

19. HMR_6459
   5-nitro-gamma-tocopherol <=> gamma-tocopheroxyl-radical + nitrite  (cytosol)
   Evidence: PMID 11890747, 9789014

20. HMR 6456 (HMR_6456)
   gamma-tocopheroxyl-radical + H+ <=> gamma-tocopherol  (cytosol)
   Evidence: PMID 9789014

21. HMR_6460
   5-nitro-gamma-tocopherol + H2O <=> gamma-tocopherol + H+ + peroxynitrite  (cytosol)
   Evidence: PMID 11890747

22. HMR_6464, EC 1.14.13.30
   gamma-tocopherol + H+ + NADPH + O2 => 13-hydroxy-gamma-tocopherol + H2O + NADP+  (cytosol)
   Genes: CYP4F11 or CYP4F22 or CYP4F2 or CYP4F8 or CYP4F3
   Evidence: PMID 11997390

23. HMR_6466, EC 1.14.13.30
   13-hydroxy-gamma-tocopherol + H+ + 2 NADPH + 2 O2 => 13-carboxy-gamma-tocopherol + 3 H2O + 2 NADP+  (cytosol)
   Genes: CYP4F11 or CYP4F22 or CYP4F2 or CYP4F8 or CYP4F3
   Evidence: PMID 11997390

24. HMR_6457
   8alpha-hydroxy-gamma-tocopherone <=> gamma-tocopheroxyl-radical + hydroxide  (cytosol)
   Evidence: PMID 10385606, 9789014, 11722951

25. RE3636 (RE3636C), EC 1.3.3.6
   gamma-tocopheroxyl-radical + H2O <=> 8alpha-hydroxy-gamma-tocopherone + H+  (cytosol)
   Evidence: PMID 10385606, 11722951, 9789014

26. HMR_6465, EC 1.14.13.30
   gamma-tocopherol + H+ + NADPH + O2 => 13-hydroxy-gamma-tocopherol + H2O + NADP+  (endoplasmic reticulum)
   Genes: CYP4F11 or CYP4F22 or CYP4F2 or CYP4F8 or CYP4F3
   Evidence: PMID 11997390

27. HMR_6467, EC 1.14.13.30
   13-hydroxy-gamma-tocopherol + H+ + 2 NADPH + 2 O2 => 13-carboxy-gamma-tocopherol + 3 H2O + 2 NADP+  (endoplasmic reticulum)
   Genes: CYP4F11 or CYP4F22 or CYP4F2 or CYP4F8 or CYP4F3
   Evidence: PMID 11997390

28. HMR_6470
   13-carboxy-gamma-tocopherol + ATP + CoA + 2 H2O + NAD+ + O2 => 11-carboxy-gamma-chromanol + AMP + 2 H+ + H2O2 + NADH + PPi + propanoyl-CoA  (mitochondria)

29. HMR_6471, EC 1.1.1.35, 1.3.3.6, 2.3.1.154, 2.3.1.16, 3.1.2.2, 4.2.1.17, 5.1.99.4, 6.2.1.-
   11-carboxy-gamma-chromanol + ATP + CoA + 2 H2O + NAD+ + O2 => 9-carboxy-gamma-chromanol + acetyl-CoA + AMP + 2 H+ + H2O2 + NADH + PPi  (mitochondria)
   Genes: ACAA1 or HSD17B10 or HADHA or ACOX3 or ACOT7 or ACOT8 or ACOT2 or ECHS1 or SLC27A1 or HSD17B4 or BAAT or HADHB or HADH or SLC27A2 or SLC27A3 or AASDH or ACOX1 or ACSF2 or SLC27A4 or ACAA2 or ACSF3 or ACOT4 or ACOT1 or AMACR

30. HMR_6472, EC 1.1.1.35, 1.3.3.6, 2.3.1.154, 2.3.1.16, 3.1.2.2, 4.2.1.17, 5.1.99.4, 6.2.1.-
   9-carboxy-gamma-chromanol + ATP + CoA + 2 H2O + NAD+ + O2 => 7-carboxy-gamma-chromanol + AMP + 2 H+ + H2O2 + NADH + PPi + propanoyl-CoA  (mitochondria)
   Genes: ACAA1 or HSD17B10 or HADHA or ACOX3 or ACOT7 or ACOT8 or ACOT2 or ECHS1 or SLC27A1 or HSD17B4 or BAAT or HADHB or HADH or SLC27A2 or SLC27A3 or AASDH or ACOX1 or ACSF2 or SLC27A4 or ACAA2 or ACSF3 or ACOT4 or ACOT1 or AMACR

31. HMR_6473, EC 1.1.1.35, 1.3.3.6, 2.3.1.154, 2.3.1.16, 3.1.2.2, 4.2.1.17, 5.1.99.4, 6.2.1.-
   7-carboxy-gamma-chromanol + ATP + CoA + 2 H2O + NAD+ + O2 => 5-carboxy-gamma-chromanol + acetyl-CoA + AMP + 2 H+ + H2O2 + NADH + PPi  (mitochondria)
   Genes: ACAA1 or HSD17B10 or HADHA or ACOX3 or ACOT7 or ACOT8 or ACOT2 or ECHS1 or SLC27A1 or HSD17B4 or BAAT or HADHB or HADH or SLC27A2 or SLC27A3 or AASDH or ACOX1 or ACSF2 or SLC27A4 or ACAA2 or ACSF3 or ACOT4 or ACOT1 or AMACR

32. HMR_6476, EC 1.14.13.30
   alpha-tocopherol + H+ + NADPH + O2 => 13-hydroxy-alpha-tocopherol + H2O + NADP+  (cytosol)
   Genes: CYP4F11 or CYP4F22 or CYP4F2 or CYP4F8 or CYP4F3
   Evidence: PMID 11997390

33. HMR_6478, EC 1.14.13.30
   13-hydroxy-alpha-tocopherol + H+ + 2 NADPH + 2 O2 => 13-carboxy-alpha-tocopherol + 3 H2O + 2 NADP+  (cytosol)
   Genes: CYP4F11 or CYP4F22 or CYP4F2 or CYP4F8 or CYP4F3
   Evidence: PMID 11997390

34. HMR 6500 (HMR_6500)
   alpha-tocopheryl hydroquinone [cytosol] + ubiquinone [mitochondria] <=> alpha-tocopheryl quinone [cytosol] + ubiquinol [mitochondria]
   Evidence: PMID 9223282, 9223282

35. RE2327 (RE2327C), EC 1.14.99.10
   alpha-tocopheryl hydroquinone + ubiquinone <=> alpha-tocopheryl quinone + ubiquinol  (cytosol)
   Evidence: PMID 9223282

36. HMR_6477, EC 1.14.13.30
   alpha-tocopherol + H+ + NADPH + O2 => 13-hydroxy-alpha-tocopherol + H2O + NADP+  (endoplasmic reticulum)
   Genes: CYP4F11 or CYP4F22 or CYP4F2 or CYP4F8 or CYP4F3
   Evidence: PMID 11997390

37. HMR_6479, EC 1.14.13.30
   13-hydroxy-alpha-tocopherol + H+ + 2 NADPH + 2 O2 => 13-carboxy-alpha-tocopherol + 3 H2O + 2 NADP+  (endoplasmic reticulum)
   Genes: CYP4F11 or CYP4F22 or CYP4F2 or CYP4F8 or CYP4F3
   Evidence: PMID 11997390

38. HMR_6482
   13-carboxy-alpha-tocopherol + ATP + CoA + 2 H2O + NAD+ + O2 => 11-carboxy-alpha-chromanol + AMP + 2 H+ + H2O2 + NADH + PPi + propanoyl-CoA  (mitochondria)

39. HMR_6484, EC 1.1.1.35, 1.3.3.6, 2.3.1.154, 2.3.1.16, 3.1.2.2, 4.2.1.17, 5.1.99.4, 6.2.1.-
   11-carboxy-alpha-chromanol + ATP + CoA + 2 H2O + NAD+ + O2 => 9-carboxy-alpha-chromanol + acetyl-CoA + AMP + 2 H+ + H2O2 + NADH + PPi  (mitochondria)
   Genes: ACAA1 or HSD17B10 or HADHA or ACOX3 or ACOT7 or ACOT8 or ACOT2 or ECHS1 or SLC27A1 or HSD17B4 or BAAT or HADHB or HADH or SLC27A2 or SLC27A3 or AASDH or ACOX1 or ACSF2 or SLC27A4 or ACAA2 or ACSF3 or ACOT4 or ACOT1 or AMACR

40. HMR_6486, EC 1.1.1.35, 1.3.3.6, 2.3.1.154, 2.3.1.16, 3.1.2.2, 4.2.1.17, 5.1.99.4, 6.2.1.-
   9-carboxy-alpha-chromanol + ATP + CoA + 2 H2O + NAD+ + O2 => 7-carboxy-alpha-chromanol + AMP + 2 H+ + H2O2 + NADH + PPi + propanoyl-CoA  (mitochondria)
   Genes: ACAA1 or HSD17B10 or HADHA or ACOX3 or ACOT7 or ACOT8 or ACOT2 or ECHS1 or SLC27A1 or HSD17B4 or BAAT or HADHB or HADH or SLC27A2 or SLC27A3 or AASDH or ACOX1 or ACSF2 or SLC27A4 or ACAA2 or ACSF3 or ACOT4 or ACOT1 or AMACR

41. HMR_6488
   7-carboxy-alpha-chromanol + ATP + CoA + 2 H2O + NAD+ + O2 => 5-carboxy-alpha-chromanol + acetyl-CoA + AMP + 2 H+ + H2O2 + NADH + PPi  (mitochondria)

42. HMR_6490, EC 2.4.1.17
   gamma-carboxyethyl-hydroxychroman + UDP-glucuronate => gamma-CEHC-glucuronide + UDP  (cytosol)
   Genes: UGT2B10 or UGT2A3 or UGT2B28 or UGT3A1 or UGT2B4 or UGT1A6 or UGT3A2 or UGT2B7 or UGT2A1 or UGT2B15 or UGT2B17 or UGT2B11 or UGT1A5 or UGT1A9 or UGT1A1 or UGT1A8 or UGT1A10 or UGT1A3 or UGT1A7 or UGT1A4
   Evidence: PMID 10191290

43. HMR_6492, EC 3.2.1.31
   gamma-CEHC-glucuronide + H2O <=> gamma-carboxyethyl-hydroxychroman + glucuronate + H+  (cytosol)
   Genes: KL or GUSB
   Evidence: PMID 10191290, 10191290

44. HMR_6495, EC 2.4.1.17
   3-carboxy-alpha-chromanol + UDP-glucuronate => alpha-CEHC-glucuronide + UDP  (cytosol)
   Genes: UGT2B10 or UGT2A3 or UGT2B28 or UGT3A1 or UGT2B4 or UGT1A6 or UGT3A2 or UGT2B7 or UGT2A1 or UGT2B15 or UGT2B17 or UGT2B11 or UGT1A5 or UGT1A9 or UGT1A1 or UGT1A8 or UGT1A10 or UGT1A3 or UGT1A7 or UGT1A4
   Evidence: PMID 10191290

45. HMR_6496, EC 3.2.1.31
   alpha-CEHC-glucuronide + H2O => 3-carboxy-alpha-chromanol + glucuronate + H+  (cytosol)
   Genes: KL or GUSB
   Evidence: PMID 10191290, 11818531, 11087858, 10690708

Genes: CYP4F11, CYP4F22, CYP4F2, CYP4F8, CYP4F3, ACAA1, HSD17B10, HADHA, ACOX3, ACOT7, ACOT8, ACOT2, ECHS1, SLC27A1, HSD17B4, BAAT, HADHB, HADH, SLC27A2, SLC27A3, AASDH, ACOX1, ACSF2, SLC27A4, ACAA2, ACSF3, ACOT4, ACOT1, AMACR, DECR1, ECI1, ECI2, DECR2, UGT2B10, UGT2A3, UGT2B28, UGT3A1, UGT2B4, UGT1A6, UGT3A2, UGT2B7, UGT2A1, UGT2B15, UGT2B17, UGT2B11, UGT1A5, UGT1A9, UGT1A1, UGT1A8, UGT1A10, UGT1A3, UGT1A7, UGT1A4, KL, GUSB